Glycolysis / Gluconeogenesis in an organism or community that the file does not name
Subsystem of KG3 (YunliEricHsieh/IMIC), a genome-scale metabolic model of an organism or community that the file does not name. It holds 22 reactions and 28 genes.
The model file names no subsystems; reactions are grouped by the subsystem or pathway that their identifiers have in BiGG, VMH, KEGG or MetaCyc, so a group may be only a fragment of its pathway.

- ATP + Oxaloacetate → ADP + CO2 + Phosphoenolpyruvate in the cytosol. ATP:oxaloacetate carboxy-lyase (transphosphorylating;phosphoenolpyruvate-forming) (EC 4.1.1.49), encoded by gene-HLX45_08255. Rhea 18620, 18618; KEGG R00341; MetaNetX MNXR103099.
- ADP + Phosphoenolpyruvate + H+ → ATP + Pyruvate in the cytosol. ATP:pyruvate 2-O-phosphotransferase (EC 2.7.1.40), encoded by gene-HLX45_00110. Rhea 18160; KEGG R00200; MetaNetX MNXR103371.
- NAD + L-Lactate ⇌ NADH + Pyruvate + H+ in the cytosol. (S)-Lactate:NAD+ oxidoreductase (EC 1.1.1.27), encoded by gene-HLX45_05485. Rhea 23447; KEGG R00703; MetaNetX MNXR101040.
- Pyruvate + TPP + H+ → CO2 + 2-Hydroxyethyl-ThPP in the cytosol. pyruvate:thiamin diphosphate acetaldehydetransferase (decarboxylating) (EC 2.2.1.6, 1.2.4.1, 4.1.1.1), encoded by gene-HLX45_09025 or (gene-HLX45_01555 and gene-HLX45_01560). KEGG R00014; MetaNetX MNXR102428.
- Lipoamide + 2-Hydroxyethyl-ThPP → TPP + S-Acetyldihydrolipoamide in the cytosol. 2-(alpha-Hydroxyethyl)thiamine diphosphate:lipoamide (EC 1.2.4.1), encoded by gene-HLX45_01555 and gene-HLX45_01560. KEGG R03270; MetaNetX MNXR108063, MNXR102429.
- 2-Phospho-D-glycerate ⇌ H2O + Phosphoenolpyruvate in the cytosol. 2-phospho-D-glycerate hydro-lyase (phosphoenolpyruvate-forming) (EC 4.2.1.11), encoded by gene-HLX45_13590. Rhea 10167; KEGG R00658; MetaNetX MNXR97932.
- NAD + Phosphate + Glyceraldehyde3-phosphate ⇌ NADH + H+ + 1,3-Bisphospho-D-glycerate in the cytosol. D-Glyceraldehyde-3-phosphate:NAD+ oxidoreductase(phosphorylating) (EC 1.2.1.59, 1.2.1.12), encoded by gene-HLX45_00040. Rhea 10303; KEGG R01061; MetaNetX MNXR100040.
- ADP + 1,3-Bisphospho-D-glycerate → 3-Phosphoglycerate + ATP in the cytosol. ATP:3-phospho-D-glycerate 1-phosphotransferase (EC 2.7.2.3), no gene assigned. Rhea 14804; KEGG R01512; MetaNetX MNXR141087, MNXR102538.
- 2-Phospho-D-glycerate ⇌ 3-Phosphoglycerate in the cytosol. 2-Phospho-D-glycerate 2,3-phosphomutase (EC 5.4.2.11, 5.4.2.1, 5.4.2.12), encoded by gene-HLX45_13585. Rhea 15904; KEGG R01518; MetaNetX MNXR102547, MNXR133115.
- H2O + 1,3-Bisphospho-D-glycerate → Phosphate + H+ + 3-Phosphoglycerate in the cytosol. 3-Phospho-D-glyceroyl phosphate phosphohydrolase (EC 3.6.1.7), encoded by gene-HLX45_12950. KEGG R01515; MetaNetX MNXR95410, MNXR141892.
- Glyceraldehyde3-phosphate ⇌ Glycerone-phosphate in the cytosol. D-glyceraldehyde-3-phosphate aldose-ketose-isomerase (EC 5.3.1.1), encoded by gene-HLX45_13905 and gene-HLX45_13580. Rhea 18588; KEGG R01015; MetaNetX MNXR104918.
- NAD + Ethanol ⇌ NADH + H+ + Acetaldehyde in the cytosol. Ethanol:NAD+ oxidoreductase (EC 1.1.1.1, 1.1.1.71), encoded by gene-HLX45_07550 and gene-HLX45_03325 and gene-HLX45_13265 and gene-HLX45_04325. Rhea 25293; KEGG R00754; MetaNetX MNXR95725.
- H2O + NAD + Acetaldehyde → NADH + Acetate + 2 H+ in the cytosol. Acetaldehyde:NAD+ oxidoreductase (EC 1.2.1.5, 1.2.1.3), encoded by gene-HLX45_02140 and gene-HLX45_13045 and gene-HLX45_01400. Rhea 25295, 25297; KEGG R00710; MetaNetX MNXR95749.
- ATP + CoA + Acetate → PPi + AMP + Acetyl-CoA + H+ in the cytosol. Acetate:CoA ligase (AMP-forming) (EC 6.2.1.1), encoded by gene-HLX45_15585. Rhea 23179; KEGG R00235; MetaNetX MNXR95413.
- H2O + NADP + Acetaldehyde → NADPH + Acetate + 2 H+ in the cytosol. Acetaldehyde:NADP+ oxidoreductase (EC 1.2.1.4, 1.2.1.5, 1.2.1.3), encoded by gene-HLX45_06820. Rhea 25299, 25301; KEGG R00711; MetaNetX MNXR95750.
- NAD + Dihydrolipoamide ⇌ NADH + H+ + Lipoamide in the cytosol. Dihydrolipoamide:NAD+ oxidoreductase (EC 1.8.1.4), encoded by gene-HLX45_04380 or gene-HLX45_09100. Rhea 33062; KEGG R01698; MetaNetX MNXR100066.
- H2O + Salicin-6P → beta-D-Glucose 6-phosphate + Saligenin in the cytosol. Salicin 6-phosphate glucohydrolase (EC 3.2.1.86), encoded by gene-HLX45_10865 and gene-HLX45_01825. Rhea 33128, 33130; KEGG R05134; MetaNetX MNXR109345.
- beta-D-Glucose 6-phosphate ⇌ D-fructose-6-phosphate in the cytosol. beta-D-Glucose 6-phosphate ketol-isomerase (EC 5.3.1.9), encoded by gene-HLX45_11050. Rhea 11819; KEGG R03321; MetaNetX MNXR99910, MNXR138461.
- D-glucose-6-phosphate ⇌ D-fructose-6-phosphate in the cytosol. D-glucose-6-phosphate aldose-ketose-isomerase (EC 5.3.1.9), encoded by gene-HLX45_11050. KEGG R00771; MetaNetX MNXR138699.
- H2O + Arbutin-6P → Quinol + beta-D-Glucose 6-phosphate in the cytosol. Arbutin 6-phosphate glucohydrolase (EC 3.2.1.86), encoded by gene-HLX45_10865 and gene-HLX45_01825. Rhea 28511, 28513; KEGG R05133; MetaNetX MNXR109344.
- Glucose-1-phosphate ⇌ D-glucose-6-phosphate in the cytosol. alpha-D-Glucose 1-phosphate 1,6-phosphomutase (EC 5.4.2.2, 5.4.2.5), encoded by gene-HLX45_11095. Rhea 23539; KEGG R08639, R00959; MetaNetX MNXR102528, MNXR102548.
- D-Glucose ⇌ beta-D-Glucose in the cytosol. D-glucose 1-epimerase (EC 5.1.3.3), encoded by gene-HLX45_12345. KEGG R01602; MetaNetX MNXR134274, MNXR107082.